# Oxidative phosphorylation - Sulfitobacter sp. CB2047
KEGG pathway sulb00190
Organism: Sulfitobacter sp. CB2047 (Prokaryotes > Bacteria > Alphaproteobacteria > Sulfitobacter)
Projected from a reference pathway through KEGG orthologs, so not all of it need apply to this organism.
Only part of this genome's gene assignments is listed here.
Class: Metabolism > Energy metabolism

Reactions
  Succinate + Quinone => Fumarate + Hydroquinone. Quinone + Succinate <=> Hydroquinone + Fumarate (R02164, EC 1.3.5.1). Catalysed by succinate dehydrogenase flavoprotein subunit: IV89_002878; succinate dehydrogenase iron-sulfur subunit: IV89_002875; succinate dehydrogenase cytochrome b subunit: sdhC (IV89_002880); succinate dehydrogenase membrane anchor subunit: sdhD (IV89_002879).
  Ubiquinone + NADH + H+ => Ubiquinol + NAD+. Ubiquinone + NADH + H+ + 4 H+ <=> Ubiquinol + NAD+ + 4 H+ (R11945, EC 7.1.1.2). Catalysed by NADH-quinone oxidoreductase subunit D: IV89_001490; NADH-quinone oxidoreductase subunit F: nuoF (IV89_001494); NADH-quinone oxidoreductase subunit G: IV89_001498; NADH-quinone oxidoreductase subunit H: nuoH (IV89_001500); NADH-quinone oxidoreductase subunit I: nuoI (IV89_001501); NADH-quinone oxidoreductase subunit J: IV89_001503; NADH-quinone oxidoreductase subunit K: nuoK (IV89_001504); NADH-quinone oxidoreductase subunit L: nuoL (IV89_001505); NADH-quinone oxidoreductase subunit N: nuoN (IV89_001507).

Other genes on the map
  ccoN (IV89_003242): cytochrome c oxidase cbb3-type subunit I [K00404; EC 7.1.1.9]
  ccoO (IV89_003243): cytochrome c oxidase cbb3-type subunit II [K00405]
  ccoP (IV89_003245): cytochrome c oxidase cbb3-type subunit III [K00406]
  petA (IV89_003177): ubiquinol-cytochrome c reductase iron-sulfur subunit [K00411; EC 7.1.1.8]
  cydB (IV89_000947): cytochrome bd ubiquinol oxidase subunit II [K00426; EC 7.1.1.7]
  IV89_000806: F0F1 ATP synthase subunit C [K02110]
  atpD (IV89_001023): F-type H+/Na+-transporting ATPase subunit beta [K02112; EC 7.1.2.2, 7.2.2.1]
  IV89_002780: heme o synthase [K02257; EC 2.5.1.141]
  IV89_001636: heme a synthase [K02259; EC 1.17.99.9]
  ctaD (IV89_001334): cytochrome c oxidase subunit I [K02274; EC 7.1.1.9]
  coxB (IV89_000011): cytochrome c oxidase subunit II [K02275; EC 7.1.1.9]
  coxB (IV89_002781): cytochrome c oxidase subunit II [K02275; EC 7.1.1.9]
  ctaD (IV89_000010): cytochrome c oxidase subunit I+III [K15408; EC 7.1.1.9]
  ppk2 (IV89_001819): polyphosphate kinase [K22468; EC 2.7.4.34]

Modules complete in this genome
  Cytochrome c oxidase, cbb3-type (M00156)
  NADH:quinone oxidoreductase, prokaryotes (M00144)
  Succinate dehydrogenase, prokaryotes (M00149)
  Cytochrome bc1 complex respiratory unit (M00151)
  Cytochrome c oxidase, prokaryotes (M00155)
  F-type ATPase, prokaryotes and chloroplasts (M00157)
